Lactobacillus acetotolerans strain UBA4946 (Tjmoutinho/Lactobacillus): Porphyrin and chlorophyll metabolism
Organism: Lactobacillus acetotolerans
24 reactions and 1 gene.
The model file names no subsystems; reactions are grouped by the subsystem or pathway that their identifiers have in BiGG, VMH, KEGG or MetaCyc, so a group may be only a fragment of its pathway.

- ATP + L-Glutamate + tRNA-Glu => PPi + AMP + H+ + L-Glutamyl-tRNA-Glu in the cytosol. L-Glutamate:tRNA(Glu) ligase (AMP-forming) (EC 6.1.1.17, 6.1.1.24), encoded by 1600_._15_._peg_._450.
- Heme + 2 H+ => Protoporphyrin + Fe2+ in the cytosol. protoheme ferro-lyase (protoporphyrin-forming) (EC 4.99.1.1), no gene assigned.
- 6 H2O + 2 Protoporphyrin => 3 O2 + 2 ProtoporphyrinogenIX in the cytosol. Protoporphyrinogen-IX:oxygen oxidoreductase (EC 1.3.3.4), no gene assigned.
- 2 H2O + 2 CO2 + ProtoporphyrinogenIX => O2 + 2 H+ + CoproporphyrinogenIII in the cytosol. Coproporphyrinogen:oxygen oxidoreductase(decarboxylating) (EC 1.3.3.3), no gene assigned.
- 4 CO2 + CoproporphyrinogenIII => 4 H+ + UroporphyrinogenIII in the cytosol. Uroporphyrinogen-III carboxy-lyase (EC 4.1.1.37), no gene assigned.
- 2 S-Adenosyl-L-methionine + UroporphyrinogenIII => 2 S-Adenosyl-homocysteine + H+ + Precorrin 2 in the cytosol. S-Adenosyl-L-methionine:uroporphyrin-III C-methyltransferase (EC 2.1.1.107), no gene assigned.
- S-Adenosyl-homocysteine + H+ + Cobalt-precorrin 5 => S-Adenosyl-L-methionine + Cobalt-precorrin 4 in the cytosol. cobalt-precorrin-4 methyltransferase (EC 2.1.1.133), no gene assigned.
- S-Adenosyl-homocysteine + Cobalt-precorrin 4 => S-Adenosyl-L-methionine + Cobalt-precorrin 3 in the cytosol. precorrin-3B C17-methyltransferase (EC 2.1.1.131), no gene assigned.
- NAD + Precorrin 2 => NADH + 2 H+ + Sirohydrochlorin in the cytosol. S-Adenosyl-L-methionine:uroporphyrin-III C-methyltransferase (EC 1.3.1.76), no gene assigned.
- Sirohydrochlorin + Fe2+ => 2 H+ + Siroheme in the cytosol. S-Adenosyl-L-methionine:uroporphyrin-III C-methyltransferase (EC 4.99.1.4), no gene assigned.
- 2 H+ + Cobalt-precorrin 2 => Co2+ + Sirohydrochlorin in the cytosol. sirohydrochlorin cobalt-lyase (EC 4.99.1.3), no gene assigned.
- Nicotinate ribonucleotide + Dimethylbenzimidazole => H+ + Niacin + alpha-Ribazole 5'-phosphate in the cytosol. Nicotinate-nucleotide:dimethylbenzimidazole phospho-D-ribosyltransferase (EC 2.4.2.21), no gene assigned.
- H2O + alpha-Ribazole 5'-phosphate => Phosphate + alpha-Ribazole in the cytosol. alpha-ribazole 5-phosphate phosphatase (EC 3.1.3.73), no gene assigned.
- alpha-Ribazole + Adenosylcobinamide-GDP => H+ + GMP + Calomide in the cytosol. Adenosylcobalamin 5'-phosphate synthase (EC 2.7.8.26), no gene assigned.
- ATP + H+ + Cobinamide => Triphosphate + Adenosyl cobinamide in the cytosol. ATP:cobinamide Cobeta-adenosyltransferase (EC 2.5.1.17), no gene assigned.
- Triphosphate + Adenosyl cobyrinate diamide => ATP + H+ + Cob(I)yrinate diamide in the cytosol. ATP:cob(I)yrinic acid-a,c-diamide Cobeta-adenosyltransferase (EC 2.5.1.17), no gene assigned.
- ADP + Phosphate + H+ + Adenosyl cobinamide => ATP + 1-Aminopropan-2-ol + Adenosylcobyric acid in the cytosol. adenosylcobyric acid:(R)-1-aminopropan-2-ol ligase (ADP-forming) (EC 6.3.1.10), no gene assigned.
- 4 ADP + 4 Phosphate + 4 L-Glutamate + 4 H+ + Adenosylcobyric acid => 4 H2O + 4 ATP + 4 L-Glutamine + Adenosyl cobyrinate diamide in the cytosol. adenosylcobyric acid synthase (glutamine-hydrolysing) (EC 6.3.5.10), no gene assigned.
- GTP + Adenosyl cobinamide => GDP + H+ + Adenosyl cobinamide phosphate in the cytosol. rxn04413 (EC 2.7.1.156), no gene assigned.
- GTP + Adenosyl cobinamide phosphate => PPi + H+ + Adenosylcobinamide-GDP in the cytosol. Adenosyl cobinamide phosphate guanyltransferase (EC 2.7.7.62), no gene assigned.
- NADP + Cobalt-precorrin 6B => NADPH + H+ + Cobalt-precorrin 6 in the cytosol. precorrin-6A reductase (EC 1.3.1.54), no gene assigned.
- 2 ADP + 2 Phosphate + 2 L-Glutamate + 2 H+ + Cob(II)yrinate diamide => 2 H2O + 2 ATP + 2 L-Glutamine + Cobyrinate in the cytosol. cobyrinate:L-glutamine amido-ligase (ADP-forming) (EC 6.3.5.11), no gene assigned.
- Cobyrinate => 2 H+ + Cobalt-precorrin 8 in the cytosol. precorrin-8X methylmutase (EC 5.4.1.2, 5.4.99.60), no gene assigned.
- 2 H2O + 4 fe3 => O2 + 4 H+ + 4 Fe2+ in the cytosol. Fe(II):oxygen oxidoreductase (EC 1.16.3.1), no gene assigned.